Model Exported from COBRA Toolbox (emilpaulitz/PCM), a genome-scale metabolic model of an organism or community that the file does not name: subsystems with one or two reactions (part 2 of 3)

- Cytidine triphosphate [chloroplast] + H+, proton [chloroplast] + [GP1001] PA(18:1(9Z)/16:0), prokaryotic [chloroplastMembrane] -> Diphosphate, Pyrophosphate [chloroplast] + [GP1301] CDP-DG(18:1(9Z)/16:0), prokaryotic [chloroplastMembrane]. CDP-diacylglycerol synthase (EC 2.7.7.41), no gene assigned.
Subsystem: CDP-diacylglycerol synthesis, chloroplast

- H2O, water [chloroplast] + [GP0501] PGP(18:1(9Z)/16:0), prokaryotic [chloroplastMembrane] -> Orthophosphate [chloroplast] + [GP0401] PG(18:1(9Z)/16:0), prokaryotic [chloroplastMembrane]. phosphatidylglycerol-phosphate phosphatase (EC 3.1.3.27), no gene assigned.
Subsystem: phosphatidylglycerol synthesis, chloroplast

- sn-Glycerol 3-phosphate [chloroplast] + [GP1301] CDP-DG(18:1(9Z)/16:0), prokaryotic [chloroplastMembrane] -> Cytidine 5-monophosphate [chloroplast] + H+, proton [chloroplast] + [GP0501] PGP(18:1(9Z)/16:0), prokaryotic [chloroplastMembrane]. phosphatidylglycerol-phosphate synthase (EC 2.7.8.5), no gene assigned.
Subsystem: phosphatidylglycerophosphate synthesis, chloroplast

- UDP-Glucose + H+, proton + Sulfite -> H2O, water + UDP-6-sulfoquinovose in the chloroplast. UDP-sulfoquinovose synthase (EC 3.13.1.1), encoded by LOC109842717.
Subsystem: MetaCyc:sulfoquinovosyl diacylglycerol biosynthesis

- UDP-6-sulfoquinovose [chloroplast] + [GL0201] DG(18:1(9Z)/16:0), prokaryotic [chloroplastMembrane] -> Uridine diphosphate [chloroplast] + H+, proton [chloroplast] + [GL0501] SQDG(18:1(9Z)/16:0), prokaryotic [chloroplastMembrane]. sulfoquinovosyl transferase (EC 2.4.1.-), encoded by lcl_NC_033800.1_prot_XP_020276594.1_12.
Subsystem: sulfolipid synthesis, prokaryotic pathway

- UDP-6-sulfoquinovose [chloroplast] + [GL0201] DG(16:0/18:2(9Z,12Z)), eukaryotic [chloroplastMembrane] -> Uridine diphosphate [chloroplast] + H+, proton [chloroplast] + [GL0501] SQDG(16:0/18:2(9Z,12Z)), eukaryotic [chloroplastMembrane]. sulfoquinovosyl transferase (EC 2.4.1.-), encoded by lcl_NC_033800.1_prot_XP_020276594.1_12.
Subsystem: sulfolipid synthesis, eukaryotic pathway

- H2O, water [chloroplast] + [GL0501] MGDG(18:2(9Z,12Z)_18:3(9Z,12Z,15Z)) [chloroplastMembrane] -> H+, proton [chloroplast] + [FA0101] FA 18:3(9Z,12Z,15Z) [chloroplastMembrane] + [GL0401] MGMG(0:0/18:2(9Z,12Z)) [chloroplast]. heat Inducible Lipase (EC 3.1.1.-), no gene assigned.
- [FA0706] 16:0-acp [Hexadecanoyl-[acyl-carrier-protein]] [chloroplast] + [GL0401] MGMG(0:0/18:2(9Z,12Z)) [chloroplast] -> holo-[acyl-carrier-protein] [chloroplast] + [GL0501] MGDG(16:0/18:2(9Z,12Z)), eukaryotic [chloroplastMembrane]. galactosylacylglycerol O-acyltransferase (EC 2.3.1.141), no gene assigned.
Subsystem: lipid remodeling, heat shock stress

- [FA0200] FA 18:4;O [(9Z)-(13S)-12,13-Epoxyoctadeca-9,11,15-trienoate] -> [FA0201] FA 18:4;O [(15Z)-12-Oxophyto-10,15-dienoate] in the chloroplastMembrane. Allene oxide cyclase (EC 5.3.99.6), encoded by LOC109847862.
Subsystem: MetaCyc:jasmonic acid biosynthesis

- [FA0200] FA 18:4;O [(9Z)-(13S)-12,13-Epoxyoctadeca-9,11,15-trienoate] -> [FA0201] FA 18:4;O [(15Z)-12-Oxophyto-10,15-dienoate] in the chloroplastMembrane. Allene oxide cyclase (EC 5.3.99.6), encoded by LOC109847862.
Subsystem: oxylipin metabolism

- [PR0101] Isopentenyl_diphosphate + Dimethylallyl_diphosphate -> Diphosphate, Pyrophosphate + Geranyl_diphosphate in the chloroplast. dimethylallyltranstransferase_d0 (EC 2.5.1.1), no gene assigned.
Subsystem: MetaCyc:geranyl diphosphate biosynthesis

- [PR0101] Isopentenyl_diphosphate + Dimethylallyl_diphosphate -> Diphosphate, Pyrophosphate + Geranyl_diphosphate in the chloroplast. dimethylallyltranstransferase_d0 (EC 2.5.1.1), no gene assigned.
- [PR0101] Isopentenyl_diphosphate + Geranyl_diphosphate -> Diphosphate, Pyrophosphate + [PR010301] trans_trans-Farnesyl_diphosphate in the chloroplast. (2E,6E)-farnesyl diphosphate synthase (EC 2.5.1.10), no gene assigned.
Subsystem: MetaCyc:trans, trans-farnesyl diphosphate biosynthesis

- [PR0101] Isopentenyl_diphosphate + Geranyl_diphosphate -> Diphosphate, Pyrophosphate + [PR010301] trans_trans-Farnesyl_diphosphate in the chloroplast. (2E,6E)-farnesyl diphosphate synthase (EC 2.5.1.10), no gene assigned.
Subsystem: MetaCyc:polyisoprenoid biosynthesis

- [PR0101] Isopentenyl_diphosphate + [PR010301] trans_trans-Farnesyl_diphosphate <-> Diphosphate, Pyrophosphate + Geranylgeranyl_diphosphate in the chloroplast. geranylgeranyl pyrophosphate synthetase d0 (EC 2.5.1.29), no gene assigned.
Subsystem: MetaCyc:geranylgeranyl diphosphate biosynthesis

- [PR0101] Isopentenyl_diphosphate + [PR010301] trans_trans-Farnesyl_diphosphate <-> Diphosphate, Pyrophosphate + Geranylgeranyl_diphosphate in the chloroplast. geranylgeranyl pyrophosphate synthetase d0 (EC 2.5.1.29), no gene assigned.
Subsystem: MetaCyc:plaunotol biosynthesis

- O2, oxygen + 2 Plastoquinol-9 -> 2 H2O, water + 2 Plastoquinone-9 in the chloroplast. Alternative NAD(P)H-ubiquinone oxidoreductase C1 (EC 1.10.3.11), no gene assigned.
Subsystem: Redox cofactors

- Lycopene -> delta-Carotene in the chloroplast. carotenoid psi-end group lyase (decyclizing); 5.5.1.18, encoded by LOC109835611.
- delta-Carotene -> alpha-Carotene in the chloroplast. carotenoid beta-end group lyase (decyclizing); 5.5.1.19, encoded by lcl_NC_033794.1_prot_XP_020246931.1_4312.
Subsystem: MetaCyc:alpha-carotene biosynthesis

- delta-Carotene -> alpha-Carotene in the chloroplast. carotenoid beta-end group lyase (decyclizing); 5.5.1.19, encoded by lcl_NC_033794.1_prot_XP_020246931.1_4312.
Subsystem: MetaCyc:lutein biosynthesis

- H2O, water + Adenosine 5-triphosphate + Aspartate + Glutamine -> Diphosphate, Pyrophosphate + Adenosine 5-monophosphate + Glutamate + H+, proton + L-Asparagine in the chloroplast. L-aspartate:L-glutamine amido-ligase (AMP-forming) (EC 6.3.5.4), no gene assigned.
Subsystem: MetaCyc:L-asparagine biosynthesis I

- Glutamine + H+, proton + Chorismate -> Glutamate + 4-Amino-4-deoxychorismate in the chloroplast. chorismate:L-glutamine aminotransferase; 2.6.1.85, no gene assigned.
- 4-Amino-4-deoxychorismate -> Pyruvate + H+, proton + 4-Aminobenzoate; p-ABA in the chloroplast. 4-amino-4-deoxychorismate pyruvate-lyase; 4.1.3.38, encoded by (At1g24807 and At2g29690 and At3g55870 and At5g57890) or ((lcl_NC_033799.1_prot_XP_020269045.1_1822 or lcl_NC_033799.1_prot_XP_020269046.1_1823) and At2g29690 and At3g55870 and At5g57890) or (At1g25220 and At2g29690 and At3g55870 and At5g57890) or (At1g24807 and At2g29690 and At5g05730 and At5g57890) or ((lcl_NC_033799.1_prot_XP_020269045.1_1822 or lcl_NC_033799.1_prot_XP_020269046.1_1823) and At2g29690 and At5g05730 and At5g57890) or (At1g25220 and At2g29690 and At5g05730 and At5g57890).
Subsystem: MetaCyc:4-aminobenzoate biosynthesis I

- Adenosine 5-monophosphate + 2 H+, proton + Dimethylallyl_diphosphate -> Diphosphate, Pyrophosphate + N6-Prenyladenosine 5'-phosphate in the chloroplast. 2-isopentenyl-diphosphate:AMP delta2-isopentenyltransferase (EC 2.5.1.27), no gene assigned.
Subsystem: MetaCyc:trans-zeatin biosynthesis

- Diphosphate, Pyrophosphate + Adenosine 5-monophosphate <-> 5-Phosphoribosyl 1-pyrophosphate + Adenine in the chloroplast. AMP:diphosphate phospho-D-ribosyltransferase (EC 2.4.2.7), encoded by LOC109849315.
Subsystem: MetaCyc:adenine and adenosine salvage II

- alpha-Ketoglutarate, 2-Oxoglutarate + H+, proton + L-Tyrosine <-> Glutamate + 3-(4-Hydroxyphenyl)pyruvate in the chloroplast. L-tyrosine:2-oxoglutarate aminotransferase (EC 2.6.1.1, 2.6.1.9), encoded by LOC109839520 or lcl_NC_033794.1_prot_XP_020273373.1_572 or lcl_NC_033801.1_prot_XP_020240732.1_1092 or lcl_NC_033801.1_prot_XP_020240733.1_1093.
Subsystem: MetaCyc:3-(4-hydroxyphenyl)pyruvate biosynthesis

- H2O, water + Cys-Gly -> Glycine + Cysteine in the chloroplast. L-cysteinylglycine dipeptidase (EC 3.4.11.1, 3.4.11.2, 3.4.11.23, 3.4.13.-), encoded by LOC109841248. Imported from aragem model, gpr from Uniprot
- 2 H2O, water + Adenosine 5-triphosphate + 5-Oxoproline -> Adenosine 5-diphosphate + Orthophosphate + Glutamate + 2 H+, proton in the chloroplast. 5-oxo-L-proline amidohydrolase (ATP-hydrolysing) (EC 3.5.2.9), encoded by Potri.017G124400 or Potri.004G091000. Evidence and GPR from Uniprot or BRENDA
Subsystem: MetaCyc:gamma-glutamyl cycle

- H2O, water + Cys-Gly -> Glycine + Cysteine in the chloroplast. L-cysteinylglycine dipeptidase (EC 3.4.11.1, 3.4.11.2, 3.4.11.23, 3.4.13.-), encoded by LOC109841248. Imported from aragem model, gpr from Uniprot
Subsystem: MetaCyc:glutathione degradation

- Guanosine triphosphate + Uridine -> Guanosine diphosphate + H+, proton + Uridine 5-phosphate in the chloroplast. GTP:uridine 5'-phosphotransferase (EC 2.7.1.48), encoded by lcl_NC_033797.1_prot_XP_020260944.1_1670 or lcl_NC_033797.1_prot_XP_020260945.1_1669 or lcl_NC_033797.1_prot_XP_020260946.1_1668 or lcl_NC_033797.1_prot_XP_020260948.1_1667. Imported from aragem model, gpr from Uniprot
Subsystem: MetaCyc:pyrimidine salvage pathway

- H2O, water + Inositol 1-phosphate -> Orthophosphate + 2 H+, proton + myo-Inositol in the chloroplast. 1D-myo-inositol 1-phosphate phosphohydrolase (EC 3.1.3.25), encoded by LOC109820163 or LOC109844836. Imported from aragem model, gpr from Uniprot
Subsystem: MetaCyc:phytate degradation I

- H2O, water + myo-Inositol 4-phosphate -> Orthophosphate + 2 H+, proton + myo-Inositol in the chloroplast. 1D-myo-inositol 4-phosphate phosphohydrolase (EC 3.1.3.25), encoded by LOC109820163 or LOC109844836. Imported from aragem model, gpr from Uniprot
Subsystem: MetaCyc:D-myo-inositol (1,4,5)-trisphosphate degradation

- H2O, water + 1D-myo-Inositol 3-phosphate -> Orthophosphate + 2 H+, proton + myo-Inositol in the chloroplast. 1D-myo-inositol 3-phosphate phosphohydrolase (EC 3.1.3.25), encoded by LOC109820163 or LOC109844836. Imported from aragem model, gpr from Uniprot
Subsystem: MetaCyc:myo-inositol biosynthesis

- H2O, water + (R)-S-Lactoylglutathione <-> Glutathione + 2 H+, proton + (R)-Lactate in the chloroplast. (R)-S-Lactoylglutathione hydrolase (EC 3.1.2.6), encoded by LOC109825234.
- (R)-S-Lactoylglutathione <-> Glutathione + H+, proton + Methylglyoxal in the chloroplast. (R)-S-Lactoylglutathione methylglyoxal-lyase (isomerizing) (EC 4.4.1.5), encoded by LOC109825896 or lcl_NC_033794.1_prot_XP_020245027.1_1763.
Subsystem: MetaCyc:methylglyoxal degradation I

- H2O, water + (R)-S-Lactoylglutathione <-> Glutathione + 2 H+, proton + (R)-Lactate in the chloroplast. (R)-S-Lactoylglutathione hydrolase (EC 3.1.2.6), encoded by LOC109825234.
- (R)-S-Lactoylglutathione <-> Glutathione + H+, proton + Methylglyoxal in the chloroplast. (R)-S-Lactoylglutathione methylglyoxal-lyase (isomerizing) (EC 4.4.1.5), encoded by LOC109825896 or lcl_NC_033794.1_prot_XP_020245027.1_1763.
Subsystem: MetaCyc:methylglyoxal degradation VIII

- Adenosine 5-triphosphate + H+, proton + dGDP -> Adenosine 5-diphosphate + dGTP in the chloroplast. ATP:dGDP phosphotransferase (EC 2.7.4.6), encoded by LOC109836689.
Subsystem: MetaCyc:guanosine deoxyribonucleotides de novo biosynthesis I

- NAD+ + CoA + 3 H+, proton + 2-Oxoadipate -> NADH + CO2, carbon dioxide + Glutaryl-CoA in the chloroplast. 2-oxoadipate dehydrogenase complex (EC 1.2.1.-), encoded by lcl_NC_033797.1_prot_XP_020260218.1_647 or lcl_NC_033797.1_prot_XP_020260219.1_646 or lcl_NC_033799.1_prot_XP_020269837.1_207 or lcl_NC_033801.1_prot_XP_020243318.1_2765. Imported from aragem model, gpr from Uniprot
- 2 [FA0705] CoA 2:0 [Acetyl coenzyme A] + 4 H+, proton <-> CoA + Acetoacetyl-CoA in the chloroplast. acetyl-CoA:acetyl-CoA C-acetyltransferase (EC 2.3.1.16, 2.3.1.9), encoded by lcl_NC_033794.1_prot_XP_020246295.1_4305 or lcl_NC_033794.1_prot_XP_020246358.1_4306 or lcl_NC_033794.1_prot_XP_020246428.1_4307 or lcl_NC_033799.1_prot_XP_020268763.1_872. Evidence and GPR from Uniprot or BRENDA
Subsystem: MetaCyc:lysine degradation II

- NAD+ + CoA + 3 H+, proton + 2-Oxoadipate -> NADH + CO2, carbon dioxide + Glutaryl-CoA in the chloroplast. 2-oxoadipate dehydrogenase complex (EC 1.2.1.-), encoded by lcl_NC_033797.1_prot_XP_020260218.1_647 or lcl_NC_033797.1_prot_XP_020260219.1_646 or lcl_NC_033799.1_prot_XP_020269837.1_207 or lcl_NC_033801.1_prot_XP_020243318.1_2765. Imported from aragem model, gpr from Uniprot
Subsystem: MetaCyc:lysine degradation III

- Adenosine 5-triphosphate + H+, proton + dTDP <-> Adenosine 5-diphosphate + dTTP in the chloroplast. ATP:dTDP phosphotransferase (EC 2.7.4.6), encoded by LOC109836689.
- Adenosine 5-triphosphate + H+, proton + dCDP <-> Adenosine 5-diphosphate + dCTP in the chloroplast. ATP:dCDP phosphotransferase (EC 2.7.4.6), encoded by LOC109836689.
Subsystem: MetaCyc:pyrimidine deoxyribonucleotide phosphorylation

- NADPH + H+, proton + Methylglyoxal -> NADP+ + Hydroxyacetone in the chloroplast. aldose reductase (methylglyoxal) (EC 1.1.1.-), encoded by lcl_NC_033794.1_prot_XP_020249789.1_2524 or lcl_NC_033794.1_prot_XP_020272448.1_442 or lcl_NC_033796.1_prot_XP_020256021.1_695 or lcl_NC_033796.1_prot_XP_020256022.1_696 or lcl_NC_033796.1_prot_XP_020256023.1_697 or lcl_NC_033798.1_prot_XP_020264896.1_3163 or lcl_NC_033798.1_prot_XP_020264897.1_3164 or lcl_NC_033798.1_prot_XP_020265027.1_3316 or lcl_NC_033799.1_prot_XP_020269225.1_1574. Imported from aragem model, gpr from Uniprot
Subsystem: MetaCyc:detoxification of reactive carbonyls in chloroplasts

- NADPH + H+, proton + Methylglyoxal -> NADP+ + Hydroxyacetone in the chloroplast. aldose reductase (methylglyoxal) (EC 1.1.1.-), encoded by lcl_NC_033794.1_prot_XP_020249789.1_2524 or lcl_NC_033794.1_prot_XP_020272448.1_442 or lcl_NC_033796.1_prot_XP_020256021.1_695 or lcl_NC_033796.1_prot_XP_020256022.1_696 or lcl_NC_033796.1_prot_XP_020256023.1_697 or lcl_NC_033798.1_prot_XP_020264896.1_3163 or lcl_NC_033798.1_prot_XP_020264897.1_3164 or lcl_NC_033798.1_prot_XP_020265027.1_3316 or lcl_NC_033799.1_prot_XP_020269225.1_1574. Imported from aragem model, gpr from Uniprot
Subsystem: MetaCyc:methylglyoxal degradation III

- Adenosine 5-triphosphate + H+, proton + Selenate -> Diphosphate, Pyrophosphate + Adenylyl selenate in the chloroplast. ATP:selenate adenylyltransferase (EC 2.7.7.4), encoded by LOC109825106 or lcl_NC_033796.1_prot_XP_020258873.1_3645. Imported from aragem model, gpr from Uniprot
Subsystem: MetaCyc:selenate reduction

- H2O, water + O-Phospho-4-hydroxy-L-threonine <-> Orthophosphate + 2 H+, proton + 4-Hydroxy-L-threonine in the chloroplast. O-Phospho-4-hydroxy-L-threonine phospho-lyase (adding water) (EC 4.2.3.1), encoded by lcl_NC_033795.1_prot_XP_020253543.1_1498.
Subsystem: Vitamin B6 metabolism

- S-Adenosylmethionine + 2-Methyl-6-phytylquinol <-> Adenosylhomocysteine + H+, proton + 2,3-Dimethyl-5-phytylquinol in the chloroplast. S-adenosyl-L-methionine:2-methyl-6-phytyl-1,4-benzoquinol C3-methyltransferase (EC 2.1.1.295), encoded by LOC109833025.
- O2, oxygen + 3-(4-Hydroxyphenyl)pyruvate -> CO2, carbon dioxide + Homogentisate in the chloroplast. 4-hydroxyphenylpyruvate:oxygen oxidoreductase (hydroxylating,decarboxylating); 1.13.11.27, encoded by AT1G06570.
Subsystem: MetaCyc:vitamin E biosynthesis (tocopherols)

- 7,9,7',9'-tetracis-Lycopene -> Lycopene in the chloroplast. 7,9,7',9'-tetracis-lycopene cis-trans-isomerase (EC 5.2.1.13), encoded by lcl_NC_033798.1_prot_XP_020268387.1_1846 or lcl_NC_033798.1_prot_XP_020268388.1_1847. Imported from aragem model, gpr from Uniprot
Subsystem: Carotenoid biosynthesis

- 7,9,7',9'-tetracis-Lycopene -> Lycopene in the chloroplast. 7,9,7',9'-tetracis-lycopene cis-trans-isomerase (EC 5.2.1.13), encoded by lcl_NC_033798.1_prot_XP_020268387.1_1846 or lcl_NC_033798.1_prot_XP_020268388.1_1847. Imported from aragem model, gpr from Uniprot
- 9,15,9'-tricis-zeta-Carotene <-> 9,9'-dicis-zeta-Carotene in the chloroplast. 9,15,9'-tricis-zeta-carotene cis-trans-isomerase (EC 5.2.1.12), encoded by LOC109823824.
Subsystem: MetaCyc:trans-lycopene biosynthesis II (oxygenic phototrophs and green sulfur bacteria)

- Adenosine 5-triphosphate + H+, proton + beta-D-Fructose <-> Adenosine 5-diphosphate + D-Fructose 6-phosphate in the chloroplast. ATP:D-fructose 6-phosphotransferase (EC 2.7.1.1, 2.7.1.4), encoded by lcl_NC_033799.1_prot_XP_020270245.1_1884.
Subsystem: MetaCyc:D-sorbitol degradation I

- 3 H+, proton + 7 [PR0101] Isopentenyl_diphosphate + Geranyl_diphosphate -> 7 Diphosphate, Pyrophosphate + all-trans-Nonaprenyl diphosphate in the chloroplast. geranyl-diphosphate:isopentenyl-diphosphate transtransferase (adding 7 isopentenyl units) (EC 2.5.1.84), encoded by lcl_NC_033798.1_prot_XP_020267214.1_1048. Imported from aragem model, gpr from Uniprot
Subsystem: MetaCyc:nonaprenyl diphosphate biosynthesis I

- H2O, water + L-Arginine <-> L-Ornithine + Urea in the chloroplast. L-arginine amidinohydrolase (EC 3.5.3.1), encoded by lcl_NC_033797.1_prot_XP_020261722.1_2805 or lcl_NC_033797.1_prot_XP_020261723.1_2806 or lcl_NC_033797.1_prot_XP_020261724.1_2807. Imported from aragem model, gpr from Uniprot
- alpha-Ketoglutarate, 2-Oxoglutarate + L-Ornithine + H+, proton <-> Glutamate + L-glutamic in the chloroplast. L-ornithine:2-oxo-acid aminotransferase (EC 2.6.1.13), encoded by lcl_NC_033798.1_prot_XP_020268369.1_9. Evidence and GPR from Uniprot or BRENDA
Subsystem: MetaCyc:L-arginine degradation I (arginase pathway)

- H2O, water + L-Arginine <-> L-Ornithine + Urea in the chloroplast. L-arginine amidinohydrolase (EC 3.5.3.1), encoded by lcl_NC_033797.1_prot_XP_020261722.1_2805 or lcl_NC_033797.1_prot_XP_020261723.1_2806 or lcl_NC_033797.1_prot_XP_020261724.1_2807. Imported from aragem model, gpr from Uniprot
Subsystem: MetaCyc:putrescine biosynthesis III

- 2 H+, proton + Chorismate <-> Isochorismate in the chloroplast. chorismate hydroxymutase (EC 5.4.4.2), no gene assigned.
Subsystem: MetaCyc:salicylate biosynthesis I

- 2 H+, proton + Chorismate <-> Isochorismate in the chloroplast. chorismate hydroxymutase (EC 5.4.4.2), no gene assigned.
Subsystem: MetaCyc:salicylate biosynthesis II

- 2 H+, proton + Chorismate <-> Isochorismate in the chloroplast. chorismate hydroxymutase (EC 5.4.4.2), no gene assigned.
- Isochorismate [chloroplast] -> Isochorismate [cytosol]. Isochorismate transporter, precursor for SA production, no gene assigned.
Subsystem: Salicylic acid biosynthesis

- S-Adenosylmethionine + 5-Aminoimidazole ribonucleotide <-> Formate + L-Methionine + H+, proton + 5'-Deoxyadenosine + 4-Amino-2-methyl-5-(phosphooxymethyl)pyrimidine + CO in the chloroplast. 5-amino-1-(5-phospho-D-ribosyl)imidazole formate-lyase (decarboxylating, 4-amino-2-methyl-5-phosphomethylpyrimidine-forming) (EC 4.1.99.17), encoded by LOC109829771 or lcl_NC_033795.1_prot_XP_020252397.1_30.
Subsystem: MetaCyc:4-amino-2-methyl-5-diphosphomethylpyrimidine biosynthesis I

- H2O, water + NAD+ + Glutamate <-> NADH + Ammonia + alpha-Ketoglutarate, 2-Oxoglutarate + H+, proton in the chloroplast. L-glutamate:NAD+ oxidoreductase (deaminating) (EC 1.4.1.14, 1.4.1.2, 1.4.1.3), encoded by lcl_NC_033798.1_prot_XP_020265088.1_3387 or lcl_NC_033798.1_prot_XP_020265089.1_3388 or lcl_NC_033798.1_prot_XP_020265090.1_3389. Imported from aragem model, gpr from Uniprot
Subsystem: MetaCyc:L-glutamate degradation I

- S-Adenosylmethionine + 6-Geranylgeranyl-2-methylbenzene-1,4-diol <-> Adenosylhomocysteine + H+, proton + 6-Geranylgeranyl-2,3-dimethylbenzene-1,4-diol in the chloroplast. S-adenosyl-L-methionine:6-geranylgeranyl-2-methylbenzene-1,4-diol C3-methyltransferase (EC 2.1.1.295), encoded by LOC109833025.
Subsystem: MetaCyc:vitamin E biosynthesis (tocotrienols)

- H2O, water + Agmatine -> Urea + Putrescine in the chloroplast. agmatine amidinohydrolase (EC 3.5.3.11), encoded by lcl_NC_033797.1_prot_XP_020261722.1_2805 or lcl_NC_033797.1_prot_XP_020261723.1_2806 or lcl_NC_033797.1_prot_XP_020261724.1_2807. Imported from aragem model, gpr from Uniprot
Subsystem: MetaCyc:putrescine biosynthesis I

- H2O, water + cis-beta-D-Glucosyl-2-hydroxycinnamate -> Glucose + cis-2-Hydroxycinnamate in the chloroplast. beta-D-glucosyl-2-coumarinate glucohydrolase (EC 3.2.1.21), encoded by LOC109823676 or LOC109824664 or LOC109830519. Imported from aragem model, gpr from Uniprot
Subsystem: MetaCyc:coumarin biosynthesis (via 2-coumarate)

- 2 [FA0705] CoA 2:0 [Acetyl coenzyme A] + 4 H+, proton <-> CoA + Acetoacetyl-CoA in the chloroplast. acetyl-CoA:acetyl-CoA C-acetyltransferase (EC 2.3.1.16, 2.3.1.9), encoded by lcl_NC_033794.1_prot_XP_020246295.1_4305 or lcl_NC_033794.1_prot_XP_020246358.1_4306 or lcl_NC_033794.1_prot_XP_020246428.1_4307 or lcl_NC_033799.1_prot_XP_020268763.1_872. Evidence and GPR from Uniprot or BRENDA
Subsystem: Benzoate degradation

- Adenosine 5-triphosphate + Adenosine -> Adenosine 5-diphosphate + Adenosine 5-monophosphate + H+, proton in the chloroplast. ATP:adenosine 5'-phosphotransferase (EC 2.7.1.20), encoded by lcl_NC_033799.1_prot_XP_020270245.1_1884. Evidence and GPR from Uniprot or BRENDA
Subsystem: MetaCyc:adenine and adenosine salvage VI

- H2O, water + Cytidine 5-monophosphate -> Orthophosphate + Cytidine in the chloroplast. cytidine-5'-monophosphate phosphohydrolase (EC 3.1.3.5, 3.1.3.91), encoded by lcl_NC_033798.1_prot_XP_020267144.1_287 or lcl_NC_033798.1_prot_XP_020267145.1_288. Evidence and GPR from Uniprot or BRENDA
- H2O, water + Uridine 5-phosphate -> Orthophosphate + Uridine in the chloroplast. uridine 5'-monophosphate phosphohydrolase (EC 3.1.3.5), encoded by lcl_NC_033798.1_prot_XP_020267144.1_287 or lcl_NC_033798.1_prot_XP_020267145.1_288. Evidence and GPR from Uniprot or BRENDA
Subsystem: MetaCyc:UTP and CTP dephosphorylation I

- alpha-Ketoglutarate, 2-Oxoglutarate + L-Ornithine + H+, proton <-> Glutamate + L-glutamic in the chloroplast. L-ornithine:2-oxo-acid aminotransferase (EC 2.6.1.13), encoded by lcl_NC_033798.1_prot_XP_020268369.1_9. Evidence and GPR from Uniprot or BRENDA
Subsystem: MetaCyc:L-ornithine biosynthesis II

- H2O, water + GMP -> Orthophosphate + 2 H+, proton + Guanosine in the chloroplast. guanosine 5'-monophosphate phosphohydrolase (EC 3.1.3.5), encoded by lcl_NC_033798.1_prot_XP_020267144.1_287 or lcl_NC_033798.1_prot_XP_020267145.1_288. Evidence and GPR from Uniprot or BRENDA
Subsystem: MetaCyc:guanosine nucleotides degradation I

- H2O, water + GMP -> Orthophosphate + 2 H+, proton + Guanosine in the chloroplast. guanosine 5'-monophosphate phosphohydrolase (EC 3.1.3.5), encoded by lcl_NC_033798.1_prot_XP_020267144.1_287 or lcl_NC_033798.1_prot_XP_020267145.1_288. Evidence and GPR from Uniprot or BRENDA
Subsystem: MetaCyc:guanosine nucleotides degradation II

- NADPH + H+, proton + 2-Dehydropantoate -> NADP+ + (R)-Pantoate in the chloroplast. (R)-pantoate:NADP+ 2-oxidoreductase (EC 1.1.1.169), encoded by lcl_NC_033795.1_prot_XP_020252802.1_515 or lcl_NC_033798.1_prot_XP_020265801.1_4195 or lcl_NC_033802.1_prot_XP_020246298.1_306 or lcl_NC_033802.1_prot_XP_020246299.1_307 or lcl_NC_033802.1_prot_XP_020246300.1_305. Evidence and GPR from Uniprot or BRENDA
- Adenosine 5-triphosphate + beta-Alanine + (R)-Pantoate -> Diphosphate, Pyrophosphate + Adenosine 5-monophosphate + H+, proton + Pantothenate in the chloroplast. (R)-pantoate:beta-alanine ligase (AMP-forming) (EC 6.3.2.1), encoded by Potri.002G240800. Evidence and GPR from Uniprot or BRENDA
Subsystem: MetaCyc:phosphopantothenate biosynthesis I

- L-Dopachrome -> 5,6-Dihydroxyindole-2-carboxylate in the chloroplast. L-dopachrome delta7-delta2-isomerase (EC 5.3.3.12), encoded by lcl_NC_033798.1_prot_XP_020267546.1_614. Evidence and GPR from Uniprot or BRENDA
Subsystem: MetaCyc:eumelanin biosynthesis

- S-Adenosylmethionine + (S)-Scoulerine -> Adenosylhomocysteine + H+, proton + Isocorypalmine in the chloroplast. S-adenosyl-L-methionine:(S)-scoclaurine 9-O-methyltransferase (EC 2.1.1.117), encoded by lcl_NC_033802.1_prot_XP_020245003.1_478 or ndhD_GeneID:33018243_NADH. Evidence and GPR from Uniprot or BRENDA
Subsystem: Isoquinoline alkaloid biosynthesis

- NADH + H+, proton + 4-Hydroxyphenylacetaldehyde -> NAD+ + 4-Hydroxyphenylethanol in the chloroplast. 4-hydroxyphenylethanol:NAD+ oxidoreductase (EC 1.1.1.90), encoded by lcl_NC_033795.1_prot_XP_020254632.1_2211 or lcl_NC_033801.1_prot_XP_020242255.1_3461 or lcl_NC_033802.1_prot_XP_020246768.1_475. Evidence and GPR from Uniprot or BRENDA
Subsystem: MetaCyc:salidroside biosynthesis

- NAD+ + 3,6-Dichloro-cis-1,2-dihydroxycyclohexa-3,5-diene -> NADH + H+, proton + 3,6-Dichlorocatechol in the chloroplast. 3,6-dichloro-cis-1,2-dihydroxycyclohexa-3,5-diene:NAD+ oxidoreductase (EC 1.3.1.119), encoded by lcl_NC_033796.1_prot_XP_020258873.1_3645 or lcl_NC_033803.1_prot_XP_020247427.1_947. Evidence and GPR from Uniprot or BRENDA
- NADPH + O2, oxygen + H+, proton + 2,4-Dichlorophenol -> H2O, water + NADP+ + 3,5-Dichlorocatechol in the chloroplast. 2,4-dichlorophenol,NADPH:oxygen oxidoreductase(6-hydroxylating) (EC 1.14.13.20), encoded by Potri.008G178400. Evidence and GPR from Uniprot or BRENDA
Subsystem: Degradation of aromatic compounds

- NADPH + H+, proton + 3-Oxostearoyl-CoA -> NADP+ + 3-Hydroxyoctadecanoyl-CoA in the chloroplast. 3-hydroxyoctadecanoyl-CoA:NADP+ oxidoreductase (EC 1.1.1.330), encoded by lcl_NC_033801.1_prot_XP_020242255.1_3461. Evidence and GPR from Uniprot or BRENDA
Subsystem: Biosynthesis of unsaturated fatty acids

- 3 H+, proton + 3 [PR0101] Isopentenyl_diphosphate + [PR010301] trans_trans-Farnesyl_diphosphate -> 3 Diphosphate, Pyrophosphate + all-trans-Hexaprenyl diphosphate in the chloroplast. (2E,6E)-farnesyl-diphosphate:isopentenyl-diphosphate farnesyltranstransferase (adding 3 isopentenyl units) (EC 2.5.1.83), encoded by lcl_NC_033798.1_prot_XP_020267214.1_1048. Evidence and GPR from Uniprot or BRENDA
Subsystem: MetaCyc:hexaprenyl diphosphate biosynthesis

- Serine + Homocysteine <-> H2O, water + Cystathionine in the chloroplast. L-serine hydro-lyase (adding homocysteine; L-cystathionine-forming) (EC 4.2.1.22), encoded by lcl_NC_033795.1_prot_XP_020252994.1_761 or lcl_NC_033796.1_prot_XP_020258569.1_2246. Evidence and GPR from Uniprot or BRENDA
Subsystem: MetaCyc:homocysteine and cysteine interconversion

- 3 H+, proton + 4 [PR0101] Isopentenyl_diphosphate + [PR010301] trans_trans-Farnesyl_diphosphate -> 4 Diphosphate, Pyrophosphate + all-trans-Heptaprenyl diphosphate in the chloroplast. (2E,6E)-farnesyl-diphosphate:isopentenyl-diphosphate farnesyltranstransferase (adding 4 isopentenyl units) (EC 2.5.1.30), encoded by lcl_NC_033798.1_prot_XP_020267214.1_1048. Evidence and GPR from Uniprot or BRENDA
Subsystem: MetaCyc:heptaprenyl diphosphate biosynthesis

- NAD+ + (+)-exo-5-Hydroxycamphor -> NADH + H+, proton + (+)-Bornane-2,5-dione in the chloroplast. 5-exo-hydroxycamphor:NAD+ oxidoreductase (EC 1.1.1.327), encoded by lcl_NC_033795.1_prot_XP_020254632.1_2211 or lcl_NC_033801.1_prot_XP_020242255.1_3461 or lcl_NC_033802.1_prot_XP_020246768.1_475. Evidence and GPR from Uniprot or BRENDA
Subsystem: Pinene, camphor and geraniol degradation

- 2-Phosphinomethylmalate -> 3-Phosphinomethylmalate in the chloroplast. 2-phosphinomethylmalate hydro-lyase [3-phosphinomethylmalate-forming]; (EC 4.2.1.166), encoded by lcl_NC_033797.1_prot_XP_020261679.1_2734 or lcl_NC_033800.1_prot_XP_020276119.1_4506 or lcl_NC_033800.1_prot_XP_020276120.1_4508 or lcl_NC_033800.1_prot_XP_020276122.1_4507. Evidence and GPR from Uniprot or BRENDA
- H2O, water + alpha-D-Ribose 1,2-cyclic phosphate 5-phosphate -> D-Ribose 1,5-bisphosphate in the chloroplast. 5-phospho-alpha-D-ribose 1,2-cyclic phosphate 2-phosphohydrolase (alpha-D-ribose 1,5-bisphosphate-forming) (EC 3.1.4.55), encoded by Potri.003G040200 or Potri.011G081600 or Potri.003G036800. Evidence and GPR from Uniprot or BRENDA
Subsystem: Phosphonate and phosphinate metabolism